Porphyrin and chlorophyll metabolism in Lacticaseibacillus rhamnosus
Subsystem of Lactobacillus rhamnosus strain Lrh19 (Tjmoutinho/Lactobacillus), a genome-scale metabolic model of Lacticaseibacillus rhamnosus. It holds 14 reactions and 3 genes.
The model file names no subsystems; reactions are grouped by the subsystem or pathway that their identifiers have in BiGG, VMH, KEGG or MetaCyc, so a group may be only a fragment of its pathway.

1. L-Glutamate:tRNA(Glu) ligase (AMP-forming), EC 6.1.1.17, 6.1.1.24
   ATP + L-Glutamate + tRNA-Glu -> PPi + AMP + H+ + L-Glutamyl-tRNA-Glu  (cytosol)
   Genes: 47715_._146_._peg_._2883

2. Coproporphyrinogen:oxygen oxidoreductase(decarboxylating), EC 1.3.3.3
   O2 + 2 H+ + CoproporphyrinogenIII <-> 2 H2O + 2 CO2 + ProtoporphyrinogenIX  (cytosol)
   Genes: 47715_._146_._peg_._1940

3. protoheme ferro-lyase (protoporphyrin-forming), EC 4.99.1.1
   Protoporphyrin + Fe2+ <-> Heme + 2 H+  (cytosol)
   Genes: 47715_._146_._peg_._2823

4. Uroporphyrinogen-III carboxy-lyase, EC 4.1.1.37
   4 CO2 + CoproporphyrinogenIII -> 4 H+ + UroporphyrinogenIII  (cytosol)

5. S-Adenosyl-L-methionine:uroporphyrin-III C-methyltransferase, EC 2.1.1.107
   2 S-Adenosyl-L-methionine + UroporphyrinogenIII -> 2 S-Adenosyl-homocysteine + H+ + Precorrin 2  (cytosol)

6. S-Adenosyl-L-methionine:uroporphyrin-III C-methyltransferase, EC 1.3.1.76
   NAD + Precorrin 2 -> NADH + 2 H+ + Sirohydrochlorin  (cytosol)

7. S-Adenosyl-L-methionine:uroporphyrin-III C-methyltransferase, EC 4.99.1.4
   Sirohydrochlorin + Fe2+ -> 2 H+ + Siroheme  (cytosol)

8. Protoporphyrinogen-IX:oxygen oxidoreductase, EC 1.3.3.4
   6 H2O + 2 Protoporphyrin -> 3 O2 + 2 ProtoporphyrinogenIX  (cytosol)

9. Nicotinate-nucleotide:dimethylbenzimidazole phospho-D-ribosyltransferase, EC 2.4.2.21
   Nicotinate ribonucleotide + Dimethylbenzimidazole -> H+ + Niacin + alpha-Ribazole 5'-phosphate  (cytosol)

10. alpha-ribazole 5-phosphate phosphatase, EC 3.1.3.73
   H2O + alpha-Ribazole 5'-phosphate -> Phosphate + alpha-Ribazole  (cytosol)

11. Adenosylcobalamin 5'-phosphate synthase, EC 2.7.8.26
   alpha-Ribazole + Adenosylcobinamide-GDP -> H+ + GMP + Calomide  (cytosol)

12. ATP:cobinamide Cobeta-adenosyltransferase, EC 2.5.1.17
   ATP + H+ + Cobinamide -> Triphosphate + Adenosyl cobinamide  (cytosol)

13. rxn04413, EC 2.7.1.156
   GTP + Adenosyl cobinamide -> GDP + H+ + Adenosyl cobinamide phosphate  (cytosol)

14. Adenosyl cobinamide phosphate guanyltransferase, EC 2.7.7.62
   GTP + Adenosyl cobinamide phosphate -> PPi + H+ + Adenosylcobinamide-GDP  (cytosol)